Cardiolipin Biosynthesis CL(i-12:0/a-13:0/i-14:0/a-25:0)[rac] (SMP0408343)

Organism: Mus musculus
Category: Metabolite Pathway / Metabolic

Description
Cardiolipin (CL) is an important component of the inner mitochondrial membrane where it constitutes about 20% of the total lipid composition. It is essential for the optimal function of numerous enzymes that are involved in mitochondrial energy metabolism (Wikipedia). Cardiolipin biosynthesis occurs mainly in the mitochondria, but there also exists an alternative synthesis route for CDP-diacylglycerol that takes place in the endoplasmic reticulum. This second route may supplement this pathway. All membrane-localized enzymes are coloured dark green in the image. First, dihydroxyacetone phosphate (or glycerone phosphate) from glycolysis is used by the cytosolic enzyme glycerol-3-phosphate dehydrogenase [NAD(+)] to synthesize sn-glycerol 3-phosphate. Second, the mitochondrial outer membrane enzyme glycerol-3-phosphate acyltransferase esterifies an acyl-group to the sn-1 position of sn-glycerol 3-phosphate to form 1-acyl-sn-glycerol 3-phosphate (lysophosphatidic acid or LPA). Third, the enzyme 1-acyl-sn-glycerol-3-phosphate acyltransferase converts LPA into phosphatidic acid (PA or 1,2-diacyl-sn-glycerol 3-phosphate) by esterifying an acyl-group to the sn-2 position of the glycerol backbone. PA is then transferred to the inner mitochondrial membrane to continue cardiolipin synthesis. Fourth, magnesium-dependent phosphatidate cytidylyltransferase catalyzes the conversion of PA into CDP-diacylglycerol. Fifth, CDP-diacylglycerol--glycerol-3-phosphate 3-phosphatidyltransferase synthesizes phosphatidylglycerophosphate (PGP). Sixth, phosphatidylglycerophosphatase and protein-tyrosine phosphatase dephosphorylates PGP to form phosphatidylglycerol (PG). Last, cardiolipin synthase catalyzes the synthesis of cardiolipin by transferring a phosphatidyl group from a second CDP-diacylglycerol to PG. It requires a divalent metal cation cofactor.

References
PMID 3027100, PMID 3755721, PMID 3015943, PMID 1721057, PMID 16682971, PMID 16141072